AGORA2 Staphylococcus aureus M1286: Transport, extracellular (part 2 of 2)
Organism: Staphylococcus aureus M1286
190 reactions and 147 genes.

89. Glycyl-L-proline transport via ABC system
   ATP [cytosol] + Glycylproline [extracellular space] + H2O [cytosol] => ADP [cytosol] + Glycylproline [cytosol] + H+ [cytosol] + phosphate [cytosol]
   Genes: (WWK_RS12185 or WWK_RS12205) or (WWK_RS12215 or WWK_RS12175) or (WWK_RS12180 or WWK_RS12200) or WWK_RS08450 or (WWK_RS12190 or WWK_RS12195 or WWK_RS04935)

90. Glycyl-L-tyrosine transport via ABC system
   ATP [cytosol] + Glycyl-L-tyrosine [extracellular space] + H2O [cytosol] => ADP [cytosol] + Glycyl-L-tyrosine [cytosol] + H+ [cytosol] + phosphate [cytosol]
   Genes: (WWK_RS12185 or WWK_RS12205) or (WWK_RS12175 or WWK_RS12215) or (WWK_RS12180 or WWK_RS12200) or WWK_RS08450 or (WWK_RS04935 or WWK_RS12195 or WWK_RS12190)

91. Glycine Reversible Transport via Proton Symport
   Glycine [extracellular space] + H+ [extracellular space] <=> Glycine [cytosol] + H+ [cytosol]
   Genes: 1169273.3.1587_7.peg or 1169273.3.2323_7.peg

92. H2O Transport via Diffusion
   H2O [extracellular space] <=> H2O [cytosol]

93. h2s transport (diffusion)
   Hydrogen sulfide [extracellular space] <=> Hydrogen sulfide [cytosol]

94. Heme transport via ABC system, EC 3.6.3.41
   ATP [cytosol] + H2O [cytosol] + Protoheme [extracellular space] => ADP [cytosol] + H+ [cytosol] + Protoheme [cytosol] + phosphate [cytosol]
   Genes: WWK_RS07045 and WWK_RS07040 and (WWK_RS07050 or WWK_RS04335 or WWK_RS12420)

95. Mercury (Hg+2) ABC transporter
   ATP [cytosol] + H2O [cytosol] + Hg2+ [cytosol] => ADP [cytosol] + H+ [cytosol] + Hg2+ [extracellular space] + phosphate [cytosol]
   Genes: WWK_RS08900

96. Transport of L-Histidine by Y+ Transporter
   L-histidine [cytosol] <=> L-histidine [extracellular space]
   Genes: 1169273.3.2200_16.peg

97. L-isoleucine reversible transport via proton symport
   H+ [extracellular space] + L-isoleucine [extracellular space] <=> H+ [cytosol] + L-isoleucine [cytosol]
   Genes: WWK_RS04685 or WWK_RS05270 or WWK_RS14325

98. Transport of L-Isoleucine  via Sodium Symport
   L-isoleucine [extracellular space] + Sodium [extracellular space] => L-isoleucine [cytosol] + Sodium [cytosol]
   Genes: 1169273.3.1295_27.peg or 1169273.3.249_27.peg

99. Inosine Transport in via Proton Symport, Reversible
   H+ [extracellular space] + Inosine [extracellular space] <=> H+ [cytosol] + Inosine [cytosol]
   Genes: WWK_RS10115

100. Lactose transport via PEP:Pyr PTS, EC 2.8.3.1
   Lactose [extracellular space] + Phosphoenolpyruvate [cytosol] => Lactose 6-phosphate [cytosol] + Pyruvate [cytosol]
   Genes: WWK_RS07115 or WWK_RS07120 or WWK_RS07115

101. L-leucine reversible transport via proton symport
   H+ [extracellular space] + L-leucine [extracellular space] <=> H+ [cytosol] + L-leucine [cytosol]
   Genes: WWK_RS04685 or WWK_RS05270 or WWK_RS14325

102. Transport of L-Leucine via Sodium Symport
   L-leucine [extracellular space] + Sodium [extracellular space] => L-leucine [cytosol] + Sodium [cytosol]
   Genes: 1169273.3.1295_27.peg or 1169273.3.249_27.peg

103. L-lysine transport out via proton antiport (cytoplasm to extracellular)
   H+ [extracellular space] + L-lysine [cytosol] => H+ [cytosol] + L-lysine [extracellular space]
   Genes: WWK_RS11495

104. L-Lactate Reversible Transport via Proton Symport
   H+ [extracellular space] + L-lactate [extracellular space] <=> H+ [cytosol] + L-lactate [cytosol]
   Genes: WWK_RS04310 or WWK_RS07960

105. na1[c]/malate symporter
   L-malate [extracellular space] + Sodium [extracellular space] <=> L-malate [cytosol] + Sodium [cytosol]
   Genes: WWK_RS09580

106. L-malate reversible transport via proton symport
   H+ [extracellular space] + L-malate [extracellular space] <=> H+ [cytosol] + L-malate [cytosol]
   Genes: WWK_RS09580

107. maltohexaose transport via ABC system
   ATP [cytosol] + H2O [cytosol] + Maltohexaose [extracellular space] => ADP [cytosol] + H+ [cytosol] + Maltohexaose [cytosol] + phosphate [cytosol]
   Genes: WWK_RS04830 or WWK_RS04835 or WWK_RS04820 or WWK_RS04825

108. Maltotriose transport via ABC system, EC 3.6.3
   ATP [cytosol] + H2O [cytosol] + maltotriose [extracellular space] => ADP [cytosol] + H+ [cytosol] + maltotriose [cytosol] + phosphate [cytosol]
   Genes: WWK_RS04830 and WWK_RS04820 and WWK_RS04825 and WWK_RS04835

109. maltose transport via ABC system, EC 3.6.3.19
   ATP [cytosol] + H2O [cytosol] + Maltose [extracellular space] => ADP [cytosol] + H+ [cytosol] + Maltose [cytosol] + phosphate [cytosol]
   Genes: WWK_RS04820 or WWK_RS04820 or (WWK_RS04835 and WWK_RS04830 and WWK_RS04825)

110. maltose transport via PEP:Pyr PTS
   Maltose [extracellular space] + Phosphoenolpyruvate [cytosol] => Maltose 6-phosphate [cytosol] + Pyruvate [cytosol]
   Genes: WWK_RS04960 and unknown gene and WWK_RS12650 and WWK_RS04960

111. Mannose-6-phosphate transport via phosphate antiport
   D-Mannose 6-phosphate [extracellular space] + 2 phosphate [cytosol] => D-Mannose 6-phosphate [cytosol] + 2 phosphate [extracellular space]
   Genes: WWK_RS04860

112. mannose transport via ABC transporter
   ATP [cytosol] + H2O [cytosol] + D-Mannose [extracellular space] => ADP [cytosol] + H+ [cytosol] + D-Mannose [cytosol] + phosphate [cytosol]

113. D-mannose transport via PEP:Pyr PTS
   D-Mannose [extracellular space] + Phosphoenolpyruvate [cytosol] => D-Mannose 6-phosphate [cytosol] + Pyruvate [cytosol]
   Genes: unknown gene and WWK_RS09320 and WWK_RS12650 and WWK_RS09320 and WWK_RS09320

114. L-methionyl-L-alanine transport via ABC system
   ATP [cytosol] + H2O [cytosol] + L-methionyl-L-alanine [extracellular space] => ADP [cytosol] + H+ [cytosol] + L-methionyl-L-alanine [cytosol] + phosphate [cytosol]
   Genes: (WWK_RS12205 or WWK_RS12185) or (WWK_RS12175 or WWK_RS12215) or (WWK_RS12180 or WWK_RS12200) or WWK_RS08450 or (WWK_RS12190 or WWK_RS12195 or WWK_RS04935)

115. D-methionine transport via ABC system
   ATP [cytosol] + H2O [cytosol] + D-Methionine [extracellular space] => ADP [cytosol] + H+ [cytosol] + D-Methionine [cytosol] + phosphate [cytosol]
   Genes: (WWK_RS05900 or WWK_RS11560) and unknown gene and (WWK_RS05905 or WWK_RS11565)

116. L-methionine S-oxide transport via ABC system
   ATP [cytosol] + H2O [cytosol] + L-Methionine Sulfoxide [extracellular space] => ADP [cytosol] + H+ [cytosol] + L-Methionine Sulfoxide [cytosol] + phosphate [cytosol]
   Genes: unknown gene and (WWK_RS05905 or WWK_RS11565) and (WWK_RS05900 or WWK_RS11560)

117. L-methionine R-oxide transport via ABC system
   ATP [cytosol] + H2O [cytosol] + L-methionine-R-sulfoxide [extracellular space] => ADP [cytosol] + H+ [cytosol] + L-methionine-R-sulfoxide [cytosol] + phosphate [cytosol]
   Genes: unknown gene and (WWK_RS11565 or WWK_RS05905) and (WWK_RS05900 or WWK_RS11560)

118. L-methionine transport via ABC system
   ATP [cytosol] + H2O [cytosol] + L-methionine [extracellular space] => ADP [cytosol] + H+ [cytosol] + L-methionine [cytosol] + phosphate [cytosol]
   Genes: 1169273.3.2568_28.peg or 1169273.3.2570_26.peg or 1169273.3.380_23.peg or 1169273.3.736_23.peg

119. L-methionine reversible transport via proton symport
   H+ [extracellular space] + L-methionine [extracellular space] <=> H+ [cytosol] + L-methionine [cytosol]
   Genes: 1169273.3.2211.peg

120. Menaquinone Secretion/ Uptake (Menaquinone 8)
   Menaquinone 8 [cytosol] <=> Menaquinone 8 [extracellular space]

121. mannitol transport via PEP:Pyr PTS
   D-Mannitol [extracellular space] + Phosphoenolpyruvate [cytosol] => D-Mannitol 1-phosphate [cytosol] + Pyruvate [cytosol]
   Genes: WWK_RS06905 and unknown gene and WWK_RS06915 and WWK_RS12650 and WWK_RS06905

122. manganese transport via ABC system, EC 3.6.3.35
   ATP [cytosol] + H2O [cytosol] + Mn2+ [extracellular space] => ADP [cytosol] + H+ [cytosol] + Mn2+ [cytosol] + phosphate [cytosol]
   Genes: WWK_RS10665 and WWK_RS10655 and WWK_RS10660 and unknown gene

123. manganese transport in via proton symport
   H+ [extracellular space] + Mn2+ [extracellular space] => H+ [cytosol] + Mn2+ [cytosol]
   Genes: WWK_RS12755

124. Menaquinone 7 secretion
   Menaquinone 7 [cytosol] => Menaquinone 7 [extracellular space]

125. Nicotinic acid transport by proton symport reversible
   H+ [cytosol] + Nicotinate [cytosol] <=> H+ [extracellular space] + Nicotinate [extracellular space]

126. sodium transport out via proton antiport
   H+ [extracellular space] + Sodium [cytosol] => H+ [cytosol] + Sodium [extracellular space]
   Genes: (WWK_RS10645 or WWK_RS12285 or WWK_RS08315) or (WWK_RS07630 and (WWK_RS10645 or WWK_RS12285 or WWK_RS08315))

127. Nicotinamide transport by proton symport reversible
   H+ [cytosol] + Nicotinamide [cytosol] <=> H+ [extracellular space] + Nicotinamide [extracellular space]

128. Transport of Ammonium ion, EC 3.2.1.18
   Ammonium [extracellular space] <=> Ammonium [cytosol]

129. nickel transport via ABC system, EC 3.6.3.24
   ATP [cytosol] + H2O [cytosol] + nickel [extracellular space] => ADP [cytosol] + H+ [cytosol] + nickel [cytosol] + phosphate [cytosol]
   Genes: WWK_RS09595

130. nitrate transport in via proton symport
   H+ [extracellular space] + Nitrate [extracellular space] => H+ [cytosol] + Nitrate [cytosol]
   Genes: WWK_RS08060

131. nitrate transport in via nitrite antiport
   Nitrite [cytosol] + Nitrate [extracellular space] => Nitrite [extracellular space] + Nitrate [cytosol]
   Genes: 1169273.3.2273_15.peg

132. O2 transport in via diffusion
   O2 [extracellular space] => O2 [cytosol]

133. Lead (Pb+2) ABC transporter
   ATP [cytosol] + H2O [cytosol] + Lead [cytosol] => ADP [cytosol] + H+ [cytosol] + Lead [extracellular space] + phosphate [cytosol]
   Genes: WWK_RS08900

134. pimelate transport via diffusion, reversible
   Pimelate [extracellular space] <=> Pimelate [cytosol]

135. phosphate transport via ABC system, EC 3.6.3.27
   ATP [cytosol] + H2O [cytosol] + phosphate [extracellular space] => ADP [cytosol] + H+ [cytosol] + 2 phosphate [cytosol]
   Genes: WWK_RS14230 and WWK_RS14225 and WWK_RS14220 and WWK_RS14215

136. PIt6b irreversible
   H+ [extracellular space] + phosphate [extracellular space] => H+ [cytosol] + phosphate [cytosol]
   Genes: WWK_RS10815

137. PIt7ir
   3 Sodium [extracellular space] + phosphate [extracellular space] => 3 Sodium [cytosol] + phosphate [cytosol]
   Genes: WWK_RS04285

138. Pantothenate sodium symporter
   Sodium [extracellular space] + (R)-Pantothenate [extracellular space] => Sodium [cytosol] + (R)-Pantothenate [cytosol]
   Genes: 1169273.3.1790_1.peg

139. Diphosphate export via proton symport
   H+ [cytosol] + Diphosphate [cytosol] => H+ [extracellular space] + Diphosphate [extracellular space]
   Genes: WWK_RS10815

140. Transport of Proline via Pat4
   L-proline [extracellular space] <=> L-proline [cytosol]
   Genes: WWK_RS10375

141. L proline transport in via proton symport
   H+ [extracellular space] + L-proline [extracellular space] => H+ [cytosol] + L-proline [cytosol]
   Genes: WWK_RS10375

142. Na+/Proline-L Symporter
   Sodium [extracellular space] + L-proline [extracellular space] => Sodium [cytosol] + L-proline [cytosol]
   Genes: WWK_RS16915

143. Putrescine-ABC transport, EC 3.6.3.31
   ATP [cytosol] + H2O [cytosol] + Putrescine [extracellular space] => ADP [cytosol] + H+ [cytosol] + phosphate [cytosol] + Putrescine [cytosol]
   Genes: WWK_RS12740 and unknown genes and WWK_RS12730 and WWK_RS12725 and unknown gene and WWK_RS12735

144. riboflavin transport in via proton symport reversible
   H+ [extracellular space] + Riboflavin [extracellular space] <=> H+ [cytosol] + Riboflavin [cytosol]
   Genes: WWK_RS14690

145. salicin transport via PEP:Pyr PTS
   Phosphoenolpyruvate [cytosol] + Salicin [extracellular space] => Pyruvate [cytosol] + Salicin 6-phosphate [cytosol]
   Genes: unknown genes and WWK_RS12650 and unknown genes

146. D sorbitol transport via PEPPyr PTS
   Phosphoenolpyruvate [cytosol] + D-glucitol [extracellular space] => Pyruvate [cytosol] + D-Sorbitol 6-phosphate [cytosol]
   Genes: unknown gene and WWK_RS12650 and unknown genes

147. L-serine reversible transport via proton symport
   H+ [extracellular space] + L-serine [extracellular space] <=> H+ [cytosol] + L-serine [cytosol]
   Genes: WWK_RS15740 or WWK_RS08310

148. Siroheme transport via ABC system
   ATP [cytosol] + H2O [cytosol] + Siroheme [extracellular space] => ADP [cytosol] + H+ [cytosol] + phosphate [cytosol] + Siroheme [cytosol]

149. sulfate transport in via proton symport
   H+ [extracellular space] + sulfate [extracellular space] <=> H+ [cytosol] + sulfate [cytosol]

150. spermidine transport via ABC system, EC 3.6.3.31
   ATP [cytosol] + H2O [cytosol] + Spermidine [extracellular space] => ADP [cytosol] + H+ [cytosol] + phosphate [cytosol] + Spermidine [cytosol]
   Genes: unknown genes and WWK_RS12740 and WWK_RS12735 and unknown gene and WWK_RS12725 and WWK_RS12730

151. succinate transport via proton symport
   H+ [extracellular space] + Succinate [extracellular space] <=> H+ [cytosol] + Succinate [cytosol]

152. sucrose transport via PEP:Pyr PTS, EC 2.7.1.69
   Phosphoenolpyruvate [cytosol] + Sucrose [extracellular space] => Pyruvate [cytosol] + Sucrose 6-phosphate [cytosol]
   Genes: unknown gene and WWK_RS08015 and WWK_RS12650 and WWK_RS08015

153. Thymidine Transport in via Proton Symport Reversible
   H+ [extracellular space] + Thymidine [extracellular space] <=> H+ [cytosol] + Thymidine [cytosol]
   Genes: WWK_RS10115

154. Thymidine Transport in via Sodium Symport
   Sodium [extracellular space] + Thymidine [extracellular space] => Sodium [cytosol] + Thymidine [cytosol]
   Genes: WWK_RS05305

155. thiamine transport via ABC system
   ATP [cytosol] + H2O [cytosol] + Thiamin [extracellular space] => ADP [cytosol] + H+ [cytosol] + phosphate [cytosol] + Thiamin [cytosol]

156. Thiamine Transprot (Passive - Red Blood Cell)
   Thiamin [extracellular space] <=> Thiamin [cytosol]

157. Trimethylamine N-oxide transport via proton symport, reversible
   H+ [extracellular space] + Trimethylamine N-oxide [extracellular space] <=> H+ [cytosol] + Trimethylamine N-oxide [cytosol]

158. Trimethylamine transport via proton symport, reversible
   H+ [extracellular space] + trimethylamine [extracellular space] <=> H+ [cytosol] + trimethylamine [cytosol]

159. trehalose transport via PEP:Pyr PTS, EC 2.7.1.69
   Phosphoenolpyruvate [cytosol] + Trehalose [extracellular space] => Pyruvate [cytosol] + alpha,alpha-Trehalose 6-phosphate [cytosol]
   Genes: WWK_RS12650 and WWK_RS05965 and unknown gene and WWK_RS05965

160. uracil transport in via proton symport
   H+ [extracellular space] + uracil [extracellular space] => H+ [cytosol] + uracil [cytosol]
   Genes: WWK_RS13280

161. Urea Transport via Facilitate Diffusion
   Urea [extracellular space] <=> Urea [cytosol]
   Genes: WWK_RS07565

162. Uridine Transport in via Proton Symport Reversible
   H+ [extracellular space] + Uridine [extracellular space] <=> H+ [cytosol] + Uridine [cytosol]
   Genes: WWK_RS10115

163. Uridine Transport in via Sodium Symport
   Sodium [extracellular space] + Uridine [extracellular space] => Sodium [cytosol] + Uridine [cytosol]
   Genes: WWK_RS05305

164. L-valine reversible transport via proton symport
   H+ [extracellular space] + L-valine [extracellular space] <=> H+ [cytosol] + L-valine [cytosol]
   Genes: WWK_RS04685 or WWK_RS05270 or WWK_RS14325

165. L-Valine Transport in via Sodium Symport
   Sodium [extracellular space] + L-valine [extracellular space] => Sodium [cytosol] + L-valine [cytosol]
   Genes: 1169273.3.1295_27.peg or 1169273.3.249_27.peg

166. xanthine transport in via proton symport
   H+ [extracellular space] + Xanthine [extracellular space] => H+ [cytosol] + Xanthine [cytosol]
   Genes: 1169273.3.332.peg

167. zinc transport via ABC system, EC 3.6.3.5
   ATP [cytosol] + H2O [cytosol] + Zinc [extracellular space] => ADP [cytosol] + H+ [cytosol] + phosphate [cytosol] + Zinc [cytosol]
   Genes: unknown gene and WWK_RS15030 and WWK_RS15035

168. Major Facilitator (Mfs) Tcdb:2.A.18.6.3
   L-glutamate [extracellular space] + Sodium [extracellular space] => L-glutamate [cytosol] + Sodium [cytosol]
   Genes: WWK_RS07850

169. Free Diffusion
   formaldehyde [extracellular space] <=> formaldehyde [cytosol]

170. Major Facilitator(MFS) TCDB:2.A.1.14.6
   Chloride [extracellular space] <=> Chloride [cytosol]

171. 7-Aminoclonazepam transport, reversible, hypothetical reaction
   7-Aminoclonazepam [extracellular space] <=> 7-Aminoclonazepam [cytosol]

172. 7-Amino Nitrozepam transport, reversible, hypothetical reaction
   7-Amino Nitrozepam [extracellular space] <=> 7-Amino Nitrozepam [cytosol]

173. Chloramphenicol transport, reversible, hypothetical reaction
   Chloramphenicol [extracellular space] <=> Chloramphenicol [cytosol]

174. Clonazepam transport, reversible, hypothetical reaction
   Clonazepam [extracellular space] <=> Clonazepam [cytosol]

175. Nitrosochloramphenicol transport, reversible, hypothetical reaction
   Nitrosochloramphenicol [extracellular space] <=> Nitrosochloramphenicol [cytosol]

176. Nitrazepam transport, reversible, hypothetical reaction
   Nitrazepam, Benzalin, Neozepam [extracellular space] <=> Nitrazepam, Benzalin, Neozepam [cytosol]

177. Adenosylcobalamin transport via ABC system
   Adenosylcobalamin [extracellular space] + ATP [cytosol] + H2O [cytosol] => Adenosylcobalamin [cytosol] + ADP [cytosol] + H+ [cytosol] + phosphate [cytosol]
   Genes: 1169273.3.2060_55.peg or 1169273.3.531_55.peg

178. Release of B12 by SIMPle Diffusion
   Adenosylcobalamin [cytosol] => Adenosylcobalamin [extracellular space]

179. Cob(1)alamin transport via ABC system, EC 3.6.3.33
   ATP [cytosol] + Cob(I)alamin [extracellular space] + H2O [cytosol] => ADP [cytosol] + Cob(I)alamin [cytosol] + H+ [cytosol] + phosphate [cytosol]

180. Cobalamin secretion
   Cob(I)alamin [cytosol] => Cob(I)alamin [extracellular space]

181. Copper transport via ABC system, EC 3.6.3.4
   ATP [cytosol] + Cu2+ [extracellular space] + H2O [cytosol] => ADP [cytosol] + Cu2+ [cytosol] + H+ [cytosol] + phosphate [cytosol]
   Genes: WWK_RS08900

182. Copper export via ATPase, EC 3.6.3, 3.6.3.4
   ATP [cytosol] + Cu2+ [cytosol] + H2O [cytosol] => ADP [cytosol] + Cu2+ [extracellular space] + H+ [cytosol] + phosphate [cytosol]
   Genes: WWK_RS08900

183. H+/K+ Gastric/Non-Gastric P-ATPase And ABC ATPase, EC 3.6.3.10, 3.6.3.12
   ATP [cytosol] + H2O [cytosol] + potassium [extracellular space] => ADP [cytosol] + H+ [extracellular space] + potassium [cytosol] + phosphate [cytosol]
   Genes: (WWK_RS04150 or WWK_RS06535) or (WWK_RS04145 or WWK_RS06540) or (WWK_RS04155 or WWK_RS06530)

184. potassium transport via uniport reversible (facilitated diffusion)
   potassium [extracellular space] <=> potassium [cytosol]

185. potassium proton antiporter irreversible
   H+ [extracellular space] + potassium [cytosol] => H+ [cytosol] + potassium [extracellular space]
   Genes: WWK_RS12670

186. ammonium transport out via K+ antiport
   potassium [cytosol] + Ammonium [extracellular space] => potassium [extracellular space] + Ammonium [cytosol]
   Genes: WWK_RS06345

187. magnesium transport via ABC system, EC 3.6.3.2
   ATP [cytosol] + H2O [cytosol] + magnesium [extracellular space] => ADP [cytosol] + H+ [cytosol] + magnesium [cytosol] + phosphate [cytosol]

188. magnesium transport in/out via permease (no H+)
   magnesium [cytosol] <=> magnesium [extracellular space]
   Genes: WWK_RS07860 or WWK_RS08010

189. D-ribose transport out via ABC system
   ATP [cytosol] + H2O [cytosol] + D-ribose [cytosol] => ADP [cytosol] + H+ [cytosol] + phosphate [cytosol] + D-ribose [extracellular space]
   Genes: unknown gene and WWK_RS05095 and unknown genes

190. D-ribose transport via ABC system, EC 3.6.3.17
   ATP [cytosol] + H2O [cytosol] + D-ribose [extracellular space] => ADP [cytosol] + H+ [cytosol] + phosphate [cytosol] + D-ribose [cytosol]
   Genes: (unknown gene and WWK_RS05095 and unknown genes or WWK_RS05100